molybdenum cofactor biosynthesis in an organism or community that the file does not name
Subsystem of unknown_taxon_SEED_model (freiburgermsu/CommScores), a genome-scale metabolic model of an organism or community that the file does not name. It holds 7 reactions and 12 genes.
The model file names no subsystems; reactions are grouped by the subsystem or pathway that their identifiers have in BiGG, VMH, KEGG or MetaCyc, so a group may be only a fragment of its pathway.

reaction | equation | compartment | EC | gene rule | PMID
ATP phosphohydrolase molybdate importing | H2O [cytosol] + ATP [cytosol] + Molybdate [extracellular] → ADP [cytosol] + Phosphate [cytosol] + H+ [cytosol] + Molybdate [cytosol] | several | 3.6.3.29, 3.A.1.8.- | EL_S16_assembly.RAST.CDS.618 or EL_S16_assembly.RAST.CDS.618_mRNA | -
adenylyl molybdopterin molybdate molybdate transferase AMP forming | H+ + Molybdate + 5'-O-{[({[(5aR,8R,9aR)-2-amino-4-oxo-6-sulfanyl-7-sulfido-3,5,5a,8,9a,10-hexahydro-4H-pyrano[3,2-g]pteridin-8-yl]methoxy}phosphinato)oxy]phosphinato}adenosine → H2O + AMP + Mo-molybdopterin | cytosol | 2.10.1.1 | EL_S16_assembly.RAST.CDS.555 or EL_S16_assembly.RAST.CDS.555_mRNA | -
rxn45996_c0 | H2O + (8S)-3',8-cyclo-7,8-dihydroguanosine 5'-triphosphate ⇌ PPi + 8-amino-2,12,12-trihydroxy-4,4a,5a,6,9,10,11,11a,12,12a-decahydro-[1,3,2]dioxaphosphinino[4',5':5,6]pyrano[3,2-g]pteridine 2-oxide | cytosol | 4.6.1.17 | EL_S16_assembly.RAST.CDS.599 or EL_S16_assembly.RAST.CDS.599_mRNA | -
rxn41896_c0 | H2O + 8-amino-2,12,12-trihydroxy-4,4a,5a,6,9,10,11,11a,12,12a-decahydro-[1,3,2]dioxaphosphinino[4',5':5,6]pyrano[3,2-g]pteridine 2-oxide + 2 Thiocarboxylated-MPT-synthases ⇌ 4 H+ + Molybdopterin + 2 C-terminal Gly-Gly residue | cytosol | 2.8.1.12 | EL_S16_assembly.RAST.CDS.597 or EL_S16_assembly.RAST.CDS.597_mRNA | -
thiocarboxylated molybdopterin synthase cyclic pyranopterin monophosphate sulfurtransferase | Molybdopterin + 2 MPT Synthases → H2O + 8-amino-2,12,12-trihydroxy-4,4a,5a,6,9,10,11,11a,12,12a-decahydro-[1,3,2]dioxaphosphinino[4',5':5,6]pyrano[3,2-g]pteridine 2-oxide + 2 Thiocarboxylated-MPT-synthases | cytosol | 2.8.1.12 | EL_S16_assembly.RAST.CDS.597 or EL_S16_assembly.RAST.CDS.597_mRNA | -
ATP:molybdopterin adenylyltransferase | ATP + Molybdopterin ⇌ PPi + 5'-O-{[({[(5aR,8R,9aR)-2-amino-4-oxo-6-sulfanyl-7-sulfido-3,5,5a,8,9a,10-hexahydro-4H-pyrano[3,2-g]pteridin-8-yl]methoxy}phosphinato)oxy]phosphinato}adenosine | cytosol | 2.7.7.75 | EL_S16_assembly.RAST.CDS.2430 or EL_S16_assembly.RAST.CDS.2430_mRNA | -
adenylyltransferase and sulfurtransferase MOCS3 | PPi + Carboxyadenylated-MPT-synthases → ATP + MPT Synthases | cytosol | 2.7.7.80 | EL_S16_assembly.RAST.CDS.556 or EL_S16_assembly.RAST.CDS.556_mRNA | -

Genes: EL_S16_assembly.RAST.CDS.618, EL_S16_assembly.RAST.CDS.618_mRNA, EL_S16_assembly.RAST.CDS.599, EL_S16_assembly.RAST.CDS.599_mRNA, EL_S16_assembly.RAST.CDS.597, EL_S16_assembly.RAST.CDS.597_mRNA, EL_S16_assembly.RAST.CDS.556, EL_S16_assembly.RAST.CDS.556_mRNA, EL_S16_assembly.RAST.CDS.555, EL_S16_assembly.RAST.CDS.555_mRNA, EL_S16_assembly.RAST.CDS.2430, EL_S16_assembly.RAST.CDS.2430_mRNA